Pathway: Biosynthesis of various plant secondary metabolites - Peribacillus sp. RS7
KEGG pathway perr00999
Organism: Peribacillus sp. RS7 (Prokaryotes > Bacteria > Bacilli > Peribacillus)
Derived from the reference map by orthology, which does not show that the pathway is active here.
Only part of this genome's gene assignments is listed here.
Class: Metabolism > Biosynthesis of other secondary metabolites

Reactions
  L-Methionine => S-Adenosyl-L-methionine. Orthophosphate + Diphosphate + S-Adenosyl-L-methionine <=> ATP + L-Methionine + H2O (R00177, EC 2.5.1.6). Catalysed by S-adenosylmethionine synthetase: metK (ACDZ29_07180).
